Clostridium ljungdahlii DSM 13528 (matthiaskoenig/cy3sbml): Fructose and Mannose Metabolism
Organism: Clostridium ljungdahlii DSM 13528
6 reactions and 7 genes.

1. Mannose-1-phosphate guanylyltransferase (GDP) (MAN1PT2), EC 2.7.7.22
   GDP + H+ + D-Mannose 1-phosphate → GDP-D-mannose + Phosphate  (cytosol)
   Genes: cpsB [CLJU_RS02610] or cpsB [CLJU_RS02725] or CLJU_RS00940

2. L-rhamnose transport via proton symport (RMNt)
   H+ [extracellular space] + L-Rhamnose [extracellular space] → H+ [cytosol] + L-Rhamnose [cytosol]
   Genes: CLJU_RS20980

3. L-rhamnose isomerase (RMI), EC 5.3.1.14
   L-Rhamnose ⇌ L-Rhamnulose  (cytosol)
   Genes: CLJU_RS20990

4. Rhamnulokinase (RMK), EC 2.7.1.5
   ATP + L-Rhamnulose → ADP + H+ + L-Rhamnulose 1-phosphate  (cytosol)
   Genes: CLJU_RS20995

5. Rhamnulose-1-phosphate aldolase (RMPA), EC 4.1.2.19
   L-Rhamnulose 1-phosphate ⇌ Dihydroxyacetone phosphate + L-Lactaldehyde  (cytosol)
   Genes: CLJU_RS20985

6. Lacaldehyde reductase (S-propane-1,2-diol forming) (LCARS), EC 1.1.1.77
   H+ + L-Lactaldehyde + Nicotinamide adenine dinucleotide - reduced ⇌ (S)-Propane-1,2-diol + Nicotinamide adenine dinucleotide  (cytosol)
   Genes: CLJU_RS17680

Genes: CLJU_RS17680, cpsB, CLJU_RS00940, CLJU_RS20990, CLJU_RS20995, CLJU_RS20980, CLJU_RS20985